One subsystem of ModelinRefCondition_dad_5 (SystemsBioinformatics/cbmpy), a genome-scale metabolic model of an organism or community that the file does not name: 19 reactions.
The model file names no subsystems; reactions are grouped by the subsystem or pathway that their identifiers have in BiGG, VMH, KEGG or MetaCyc, so a group may be only a fragment of its pathway.

1. tyrosine transaminase, EC 2.6.1.1, 2.6.1.5, 2.6.1.57
   2-Oxoglutarate + L-Tyrosine <=> 3-(4-Hydroxyphenyl)pyruvate + L-Glutamate  (cytosol)

2. phenylalanine transaminase, EC 2.6.1.1, 2.6.1.5, 2.6.1.57
   2-Oxoglutarate + L-Phenylalanine <=> L-Glutamate + Phenylpyruvate  (cytosol)

3. shikimate kinase, EC 2.7.1.71
   ATP + Shikimate => ADP + H+ + Shikimate 5-phosphate  (cytosol)

4. chorismate synthase, EC 4.2.3.5
   5-O-(1-Carboxyvinyl)-3-phosphoshikimate => Phosphate + chorismate  (cytosol)

5. anthranilate synthase, EC 4.1.3.27
   L-Glutamine + chorismate => H+ + L-Glutamate + Pyruvate + Anthranilate  (cytosol)

6. anthranilate phosphoribosyltransferase, EC 2.4.2.18
   5-Phospho-alpha-D-ribose 1-diphosphate + Anthranilate => Diphosphate + N-(5-Phospho-D-ribosyl)anthranilate  (cytosol)

7. phosphoribosylanthranilate isomerase (irreversible), EC 5.3.1.24
   N-(5-Phospho-D-ribosyl)anthranilate => 1-(2-Carboxyphenylamino)-1-deoxy-D-ribulose 5-phosphate  (cytosol)

8. indole-3-glycerol-phosphate synthase, EC 4.1.1.48
   H+ + 1-(2-Carboxyphenylamino)-1-deoxy-D-ribulose 5-phosphate => CO2 + H2O + C'-(3-Indolyl)-glycerol 3-phosphate  (cytosol)

9. Tryptophan synthase (indoleglycerol phosphate), EC 4.1.2.8, 4.2.1.20
   C'-(3-Indolyl)-glycerol 3-phosphate => Glyceraldehyde 3-phosphate + Indole  (cytosol)

10. Tryptophan synthase (indole), EC 4.2.1.122, 4.2.1.20
   Indole + L-Serine <=> L-Tryptophan + H2O  (cytosol)

11. tryptophan synthase (indoleglycerol phosphate), EC 4.2.1.20
   L-Serine + C'-(3-Indolyl)-glycerol 3-phosphate => H2O + Glyceraldehyde 3-phosphate + L-Tryptophan  (cytosol)

12. chorismate mutase, EC 5.4.99.5
   chorismate => Prephenate  (cytosol)

13. prephenate dehydratase, EC 4.2.1.51, 4.2.1.91
   H+ + Prephenate => CO2 + H2O + Phenylpyruvate  (cytosol)

14. prephenate dehydrogenase, EC 1.3.1.12
   NAD+ + Prephenate => NADH + 3-(4-Hydroxyphenyl)pyruvate + CO2  (cytosol)

15. amidase, EC 3.5.1.4
   H2O + Indole-3-acetamide => Ammonium + Indole-3-acetate  (cytosol)

16. amidase, EC 3.5.1.11, 3.5.1.4
   H2O + 2-Phenylacetamide => Ammonium + Phenylacetic acid  (cytosol)

17. 3-deoxy-D-arabino-heptulosonate 7-phosphate synthetase, EC 2.5.1.54
   H2O + D-Erythrose 4-phosphate + Phosphoenolpyruvate => Phosphate + 2-Dehydro-3-deoxy-D-arabino-heptonate 7-phosphate  (cytosol)

18. 3-dehydroquinate synthase, EC 4.2.3.4
   2-Dehydro-3-deoxy-D-arabino-heptonate 7-phosphate => Phosphate + 3-Dehydroquinate  (cytosol)

19. 3-dehydroquinate dehydratase, irreversible, EC 4.2.1.10
   3-Dehydroquinate => H2O + 3-Dehydroshikimate  (cytosol)

Subsystem: Tyrosine, Tryptophan, and Phenylalanine Metabolism